Reactions with no subsystem in an organism or community that the file does not name (part 187 of 494)
Subsystem of ME_matrix_GlcAer_WT (opencobra/cobratoolbox), a genome-scale metabolic model of an organism or community that the file does not name. It holds 61636 reactions.

- 241 H2O + rib_70_elo1_b2946_1_cplx -> 241 EF-G.GDP + 241 EF-Tu.GDP + 9 ala1_tRNA + 10 ala2_tRNA + 17 arg1_tRNA + argX_tRNA + 7 asn1_tRNA + 11 asp1_tRNA + 5 cysT_tRNA + fmet_tRNA + 10 gln1_tRNA + 3 gln2_tRNA + 20 glu1_tRNA + 11 gly1_tRNA + 2 glyT_tRNA + 3 glyU_tRNA + 482 H+ + 7 hisR_tRNA + 18 ile1_tRNA + 12 leu1_tRNA + 6 leu2_tRNA + 8 leuU_tRNA + leuW_tRNA + 2 leuZ_tRNA + 10 lys1_tRNA + 5 met1_tRNA + 1210 mg2 + 6 phe1_tRNA + 482 Phosphate + 7 pro1_tRNA + 2 pro2_tRNA + proL_tRNA + 3 proM_tRNA + rib_70_elo2_b2946_1_cplx + 3 ser2_tRNA + 3 ser3_tRNA + 9 serV_tRNA + 4 thr1_tRNA + 4 thr2_tRNA + 2 thr3_tRNA + 2 thrU_tRNA + 2 trpT_tRNA + 2 tyr1_tRNA + 8 val1_tRNA + 2 val2_tRNA + 3 val3_tRNA. tl_elo_b2946_1_rib2, no gene assigned.
- 1694 EF-G.GTP + 63 EF-Tu.GTP.ala1-tRNA + 70 EF-Tu.GTP.ala2-tRNA + 119 EF-Tu.GTP.arg1-tRNA + 7 EF-Tu.GTP.argX-tRNA + 49 EF-Tu.GTP.asn1-tRNA + 77 EF-Tu.GTP.asp1-tRNA + 35 EF-Tu.GTP.cysT-tRNA + 70 EF-Tu.GTP.gln1-tRNA + 21 EF-Tu.GTP.gln2-tRNA + 140 EF-Tu.GTP.glu1-tRNA + 84 EF-Tu.GTP.gly1-tRNA + 14 EF-Tu.GTP.glyT-tRNA + 21 EF-Tu.GTP.glyU-tRNA + 49 EF-Tu.GTP.hisR-tRNA + 126 EF-Tu.GTP.ile1-tRNA + 84 EF-Tu.GTP.leu1-tRNA + 42 EF-Tu.GTP.leu2-tRNA + 56 EF-Tu.GTP.leuU-tRNA + 7 EF-Tu.GTP.leuW-tRNA + 14 EF-Tu.GTP.leuZ-tRNA + 70 EF-Tu.GTP.lys1-tRNA + 35 EF-Tu.GTP.met1-tRNA + 42 EF-Tu.GTP.phe1-tRNA + 49 EF-Tu.GTP.pro1-tRNA + 14 EF-Tu.GTP.pro2-tRNA + 7 EF-Tu.GTP.proL-tRNA + 21 EF-Tu.GTP.proM-tRNA + 21 EF-Tu.GTP.ser2-tRNA + 21 EF-Tu.GTP.ser3-tRNA + 63 EF-Tu.GTP.serV-tRNA + 28 EF-Tu.GTP.thr1-tRNA + 28 EF-Tu.GTP.thr2-tRNA + 14 EF-Tu.GTP.thr3-tRNA + 14 EF-Tu.GTP.thrU-tRNA + 14 EF-Tu.GTP.trpT-tRNA + 14 EF-Tu.GTP.tyr1-tRNA + 56 EF-Tu.GTP.val1-tRNA + 14 EF-Tu.GTP.val2-tRNA + 21 EF-Tu.GTP.val3-tRNA + 8470 mg2 + rib_ini_b2946_7 -> rib_70_elo1_b2946_7_cplx. tl_elo_b2946_7_rib1, no gene assigned.
- 1687 H2O + rib_70_elo1_b2946_7_cplx -> 1687 EF-G.GDP + 1687 EF-Tu.GDP + 63 ala1_tRNA + 70 ala2_tRNA + 119 arg1_tRNA + 7 argX_tRNA + 49 asn1_tRNA + 77 asp1_tRNA + 35 cysT_tRNA + 7 fmet_tRNA + 70 gln1_tRNA + 21 gln2_tRNA + 140 glu1_tRNA + 77 gly1_tRNA + 14 glyT_tRNA + 21 glyU_tRNA + 3374 H+ + 49 hisR_tRNA + 126 ile1_tRNA + 84 leu1_tRNA + 42 leu2_tRNA + 56 leuU_tRNA + 7 leuW_tRNA + 14 leuZ_tRNA + 70 lys1_tRNA + 35 met1_tRNA + 8470 mg2 + 42 phe1_tRNA + 3374 Phosphate + 49 pro1_tRNA + 14 pro2_tRNA + 7 proL_tRNA + 21 proM_tRNA + rib_70_elo2_b2946_7_cplx + 21 ser2_tRNA + 21 ser3_tRNA + 63 serV_tRNA + 28 thr1_tRNA + 28 thr2_tRNA + 14 thr3_tRNA + 14 thrU_tRNA + 14 trpT_tRNA + 14 tyr1_tRNA + 56 val1_tRNA + 14 val2_tRNA + 21 val3_tRNA. tl_elo_b2946_7_rib2, no gene assigned.
- 5670 EF-G.GTP + 216 EF-Tu.GTP.ala1-tRNA + 180 EF-Tu.GTP.ala2-tRNA + 342 EF-Tu.GTP.arg1-tRNA + 216 EF-Tu.GTP.asn1-tRNA + 360 EF-Tu.GTP.asp1-tRNA + 72 EF-Tu.GTP.cysT-tRNA + 180 EF-Tu.GTP.gln1-tRNA + 18 EF-Tu.GTP.gln2-tRNA + 486 EF-Tu.GTP.glu1-tRNA + 360 EF-Tu.GTP.gly1-tRNA + 18 EF-Tu.GTP.glyT-tRNA + 72 EF-Tu.GTP.glyU-tRNA + 72 EF-Tu.GTP.hisR-tRNA + 468 EF-Tu.GTP.ile1-tRNA + 414 EF-Tu.GTP.leu1-tRNA + 18 EF-Tu.GTP.leu2-tRNA + 90 EF-Tu.GTP.leuU-tRNA + 18 EF-Tu.GTP.leuW-tRNA + 54 EF-Tu.GTP.leuZ-tRNA + 324 EF-Tu.GTP.lys1-tRNA + 162 EF-Tu.GTP.met1-tRNA + 198 EF-Tu.GTP.phe1-tRNA + 198 EF-Tu.GTP.pro1-tRNA + 18 EF-Tu.GTP.pro2-tRNA + 18 EF-Tu.GTP.proL-tRNA + 72 EF-Tu.GTP.proM-tRNA + 18 EF-Tu.GTP.ser1-tRNA + 18 EF-Tu.GTP.ser2-tRNA + 54 EF-Tu.GTP.ser3-tRNA + 90 EF-Tu.GTP.serV-tRNA + 162 EF-Tu.GTP.thr1-tRNA + 54 EF-Tu.GTP.thr2-tRNA + 126 EF-Tu.GTP.thr3-tRNA + 72 EF-Tu.GTP.trpT-tRNA + 162 EF-Tu.GTP.tyr1-tRNA + 180 EF-Tu.GTP.val1-tRNA + 36 EF-Tu.GTP.val2-tRNA + 54 EF-Tu.GTP.val3-tRNA + 28350 mg2 + rib_ini_b2947_18 -> rib_70_elo1_b2947_18_cplx. tl_elo_b2947_18_rib1, no gene assigned.
- 5652 H2O + rib_70_elo1_b2947_18_cplx -> 5652 EF-G.GDP + 5652 EF-Tu.GDP + 216 ala1_tRNA + 180 ala2_tRNA + 342 arg1_tRNA + 216 asn1_tRNA + 360 asp1_tRNA + 72 cysT_tRNA + 18 fmet_tRNA + 162 gln1_tRNA + 18 gln2_tRNA + 486 glu1_tRNA + 360 gly1_tRNA + 18 glyT_tRNA + 72 glyU_tRNA + 11304 H+ + 72 hisR_tRNA + 468 ile1_tRNA + 414 leu1_tRNA + 18 leu2_tRNA + 90 leuU_tRNA + 18 leuW_tRNA + 54 leuZ_tRNA + 324 lys1_tRNA + 162 met1_tRNA + 28350 mg2 + 198 phe1_tRNA + 11304 Phosphate + 198 pro1_tRNA + 18 pro2_tRNA + 18 proL_tRNA + 72 proM_tRNA + rib_70_elo2_b2947_18_cplx + 18 ser1_tRNA + 18 ser2_tRNA + 54 ser3_tRNA + 90 serV_tRNA + 162 thr1_tRNA + 54 thr2_tRNA + 126 thr3_tRNA + 72 trpT_tRNA + 162 tyr1_tRNA + 180 val1_tRNA + 36 val2_tRNA + 54 val3_tRNA. tl_elo_b2947_18_rib2, no gene assigned.
- 315 EF-G.GTP + 12 EF-Tu.GTP.ala1-tRNA + 10 EF-Tu.GTP.ala2-tRNA + 19 EF-Tu.GTP.arg1-tRNA + 12 EF-Tu.GTP.asn1-tRNA + 20 EF-Tu.GTP.asp1-tRNA + 4 EF-Tu.GTP.cysT-tRNA + 10 EF-Tu.GTP.gln1-tRNA + EF-Tu.GTP.gln2-tRNA + 27 EF-Tu.GTP.glu1-tRNA + 20 EF-Tu.GTP.gly1-tRNA + EF-Tu.GTP.glyT-tRNA + 4 EF-Tu.GTP.glyU-tRNA + 4 EF-Tu.GTP.hisR-tRNA + 26 EF-Tu.GTP.ile1-tRNA + 23 EF-Tu.GTP.leu1-tRNA + EF-Tu.GTP.leu2-tRNA + 5 EF-Tu.GTP.leuU-tRNA + EF-Tu.GTP.leuW-tRNA + 3 EF-Tu.GTP.leuZ-tRNA + 18 EF-Tu.GTP.lys1-tRNA + 9 EF-Tu.GTP.met1-tRNA + 11 EF-Tu.GTP.phe1-tRNA + 11 EF-Tu.GTP.pro1-tRNA + EF-Tu.GTP.pro2-tRNA + EF-Tu.GTP.proL-tRNA + 4 EF-Tu.GTP.proM-tRNA + EF-Tu.GTP.ser1-tRNA + EF-Tu.GTP.ser2-tRNA + 3 EF-Tu.GTP.ser3-tRNA + 5 EF-Tu.GTP.serV-tRNA + 9 EF-Tu.GTP.thr1-tRNA + 3 EF-Tu.GTP.thr2-tRNA + 7 EF-Tu.GTP.thr3-tRNA + 4 EF-Tu.GTP.trpT-tRNA + 9 EF-Tu.GTP.tyr1-tRNA + 10 EF-Tu.GTP.val1-tRNA + 2 EF-Tu.GTP.val2-tRNA + 3 EF-Tu.GTP.val3-tRNA + 1575 mg2 + rib_ini_b2947_1 -> rib_70_elo1_b2947_1_cplx. tl_elo_b2947_1_rib1, no gene assigned.
- 314 H2O + rib_70_elo1_b2947_1_cplx -> 314 EF-G.GDP + 314 EF-Tu.GDP + 12 ala1_tRNA + 10 ala2_tRNA + 19 arg1_tRNA + 12 asn1_tRNA + 20 asp1_tRNA + 4 cysT_tRNA + fmet_tRNA + 9 gln1_tRNA + gln2_tRNA + 27 glu1_tRNA + 20 gly1_tRNA + glyT_tRNA + 4 glyU_tRNA + 628 H+ + 4 hisR_tRNA + 26 ile1_tRNA + 23 leu1_tRNA + leu2_tRNA + 5 leuU_tRNA + leuW_tRNA + 3 leuZ_tRNA + 18 lys1_tRNA + 9 met1_tRNA + 1575 mg2 + 11 phe1_tRNA + 628 Phosphate + 11 pro1_tRNA + pro2_tRNA + proL_tRNA + 4 proM_tRNA + rib_70_elo2_b2947_1_cplx + ser1_tRNA + ser2_tRNA + 3 ser3_tRNA + 5 serV_tRNA + 9 thr1_tRNA + 3 thr2_tRNA + 7 thr3_tRNA + 4 trpT_tRNA + 9 tyr1_tRNA + 10 val1_tRNA + 2 val2_tRNA + 3 val3_tRNA. tl_elo_b2947_1_rib2, no gene assigned.
- 2835 EF-G.GTP + 108 EF-Tu.GTP.ala1-tRNA + 90 EF-Tu.GTP.ala2-tRNA + 171 EF-Tu.GTP.arg1-tRNA + 108 EF-Tu.GTP.asn1-tRNA + 180 EF-Tu.GTP.asp1-tRNA + 36 EF-Tu.GTP.cysT-tRNA + 90 EF-Tu.GTP.gln1-tRNA + 9 EF-Tu.GTP.gln2-tRNA + 243 EF-Tu.GTP.glu1-tRNA + 180 EF-Tu.GTP.gly1-tRNA + 9 EF-Tu.GTP.glyT-tRNA + 36 EF-Tu.GTP.glyU-tRNA + 36 EF-Tu.GTP.hisR-tRNA + 234 EF-Tu.GTP.ile1-tRNA + 207 EF-Tu.GTP.leu1-tRNA + 9 EF-Tu.GTP.leu2-tRNA + 45 EF-Tu.GTP.leuU-tRNA + 9 EF-Tu.GTP.leuW-tRNA + 27 EF-Tu.GTP.leuZ-tRNA + 162 EF-Tu.GTP.lys1-tRNA + 81 EF-Tu.GTP.met1-tRNA + 99 EF-Tu.GTP.phe1-tRNA + 99 EF-Tu.GTP.pro1-tRNA + 9 EF-Tu.GTP.pro2-tRNA + 9 EF-Tu.GTP.proL-tRNA + 36 EF-Tu.GTP.proM-tRNA + 9 EF-Tu.GTP.ser1-tRNA + 9 EF-Tu.GTP.ser2-tRNA + 27 EF-Tu.GTP.ser3-tRNA + 45 EF-Tu.GTP.serV-tRNA + 81 EF-Tu.GTP.thr1-tRNA + 27 EF-Tu.GTP.thr2-tRNA + 63 EF-Tu.GTP.thr3-tRNA + 36 EF-Tu.GTP.trpT-tRNA + 81 EF-Tu.GTP.tyr1-tRNA + 90 EF-Tu.GTP.val1-tRNA + 18 EF-Tu.GTP.val2-tRNA + 27 EF-Tu.GTP.val3-tRNA + 14175 mg2 + rib_ini_b2947_9 -> rib_70_elo1_b2947_9_cplx. tl_elo_b2947_9_rib1, no gene assigned.
- 2826 H2O + rib_70_elo1_b2947_9_cplx -> 2826 EF-G.GDP + 2826 EF-Tu.GDP + 108 ala1_tRNA + 90 ala2_tRNA + 171 arg1_tRNA + 108 asn1_tRNA + 180 asp1_tRNA + 36 cysT_tRNA + 9 fmet_tRNA + 81 gln1_tRNA + 9 gln2_tRNA + 243 glu1_tRNA + 180 gly1_tRNA + 9 glyT_tRNA + 36 glyU_tRNA + 5652 H+ + 36 hisR_tRNA + 234 ile1_tRNA + 207 leu1_tRNA + 9 leu2_tRNA + 45 leuU_tRNA + 9 leuW_tRNA + 27 leuZ_tRNA + 162 lys1_tRNA + 81 met1_tRNA + 14175 mg2 + 99 phe1_tRNA + 5652 Phosphate + 99 pro1_tRNA + 9 pro2_tRNA + 9 proL_tRNA + 36 proM_tRNA + rib_70_elo2_b2947_9_cplx + 9 ser1_tRNA + 9 ser2_tRNA + 27 ser3_tRNA + 45 serV_tRNA + 81 thr1_tRNA + 27 thr2_tRNA + 63 thr3_tRNA + 36 trpT_tRNA + 81 tyr1_tRNA + 90 val1_tRNA + 18 val2_tRNA + 27 val3_tRNA. tl_elo_b2947_9_rib2, no gene assigned.
- 3029 EF-G.GTP + 325 EF-Tu.GTP.ala1-tRNA + 78 EF-Tu.GTP.ala2-tRNA + 208 EF-Tu.GTP.arg1-tRNA + 13 EF-Tu.GTP.argW-tRNA + 13 EF-Tu.GTP.argX-tRNA + 104 EF-Tu.GTP.asn1-tRNA + 169 EF-Tu.GTP.asp1-tRNA + 26 EF-Tu.GTP.cysT-tRNA + 91 EF-Tu.GTP.gln1-tRNA + 52 EF-Tu.GTP.gln2-tRNA + 221 EF-Tu.GTP.glu1-tRNA + 91 EF-Tu.GTP.gly1-tRNA + 39 EF-Tu.GTP.glyT-tRNA + 52 EF-Tu.GTP.glyU-tRNA + 78 EF-Tu.GTP.hisR-tRNA + 234 EF-Tu.GTP.ile1-tRNA + 143 EF-Tu.GTP.leu1-tRNA + 39 EF-Tu.GTP.leu2-tRNA + 65 EF-Tu.GTP.leuU-tRNA + 13 EF-Tu.GTP.leuW-tRNA + 26 EF-Tu.GTP.leuZ-tRNA + 117 EF-Tu.GTP.lys1-tRNA + 65 EF-Tu.GTP.met1-tRNA + 91 EF-Tu.GTP.phe1-tRNA + 52 EF-Tu.GTP.pro1-tRNA + 52 EF-Tu.GTP.pro2-tRNA + 13 EF-Tu.GTP.proL-tRNA + 13 EF-Tu.GTP.proM-tRNA + 13 EF-Tu.GTP.ser1-tRNA + 52 EF-Tu.GTP.ser2-tRNA + 13 EF-Tu.GTP.ser3-tRNA + 26 EF-Tu.GTP.serT-tRNA + 78 EF-Tu.GTP.serV-tRNA + 26 EF-Tu.GTP.thr1-tRNA + 13 EF-Tu.GTP.thr2-tRNA + 65 EF-Tu.GTP.thr3-tRNA + 26 EF-Tu.GTP.thrU-tRNA + 26 EF-Tu.GTP.trpT-tRNA + 52 EF-Tu.GTP.tyr1-tRNA + 65 EF-Tu.GTP.val1-tRNA + 39 EF-Tu.GTP.val2-tRNA + 52 EF-Tu.GTP.val3-tRNA + 15145 mg2 + rib_ini_b2951_13 -> rib_70_elo1_b2951_13_cplx. tl_elo_b2951_13_rib1, no gene assigned.
- 3016 H2O + rib_70_elo1_b2951_13_cplx -> 3016 EF-G.GDP + 3016 EF-Tu.GDP + 325 ala1_tRNA + 78 ala2_tRNA + 208 arg1_tRNA + 13 argW_tRNA + 13 argX_tRNA + 104 asn1_tRNA + 169 asp1_tRNA + 26 cysT_tRNA + 13 fmet_tRNA + 91 gln1_tRNA + 52 gln2_tRNA + 221 glu1_tRNA + 91 gly1_tRNA + 39 glyT_tRNA + 52 glyU_tRNA + 6032 H+ + 78 hisR_tRNA + 234 ile1_tRNA + 143 leu1_tRNA + 39 leu2_tRNA + 65 leuU_tRNA + 13 leuW_tRNA + 26 leuZ_tRNA + 104 lys1_tRNA + 65 met1_tRNA + 15145 mg2 + 91 phe1_tRNA + 6032 Phosphate + 52 pro1_tRNA + 52 pro2_tRNA + 13 proL_tRNA + 13 proM_tRNA + rib_70_elo2_b2951_13_cplx + 13 ser1_tRNA + 52 ser2_tRNA + 13 ser3_tRNA + 26 serT_tRNA + 78 serV_tRNA + 26 thr1_tRNA + 13 thr2_tRNA + 65 thr3_tRNA + 26 thrU_tRNA + 26 trpT_tRNA + 52 tyr1_tRNA + 65 val1_tRNA + 39 val2_tRNA + 52 val3_tRNA. tl_elo_b2951_13_rib2, no gene assigned.
- 233 EF-G.GTP + 25 EF-Tu.GTP.ala1-tRNA + 6 EF-Tu.GTP.ala2-tRNA + 16 EF-Tu.GTP.arg1-tRNA + EF-Tu.GTP.argW-tRNA + EF-Tu.GTP.argX-tRNA + 8 EF-Tu.GTP.asn1-tRNA + 13 EF-Tu.GTP.asp1-tRNA + 2 EF-Tu.GTP.cysT-tRNA + 7 EF-Tu.GTP.gln1-tRNA + 4 EF-Tu.GTP.gln2-tRNA + 17 EF-Tu.GTP.glu1-tRNA + 7 EF-Tu.GTP.gly1-tRNA + 3 EF-Tu.GTP.glyT-tRNA + 4 EF-Tu.GTP.glyU-tRNA + 6 EF-Tu.GTP.hisR-tRNA + 18 EF-Tu.GTP.ile1-tRNA + 11 EF-Tu.GTP.leu1-tRNA + 3 EF-Tu.GTP.leu2-tRNA + 5 EF-Tu.GTP.leuU-tRNA + EF-Tu.GTP.leuW-tRNA + 2 EF-Tu.GTP.leuZ-tRNA + 9 EF-Tu.GTP.lys1-tRNA + 5 EF-Tu.GTP.met1-tRNA + 7 EF-Tu.GTP.phe1-tRNA + 4 EF-Tu.GTP.pro1-tRNA + 4 EF-Tu.GTP.pro2-tRNA + EF-Tu.GTP.proL-tRNA + EF-Tu.GTP.proM-tRNA + EF-Tu.GTP.ser1-tRNA + 4 EF-Tu.GTP.ser2-tRNA + EF-Tu.GTP.ser3-tRNA + 2 EF-Tu.GTP.serT-tRNA + 6 EF-Tu.GTP.serV-tRNA + 2 EF-Tu.GTP.thr1-tRNA + EF-Tu.GTP.thr2-tRNA + 5 EF-Tu.GTP.thr3-tRNA + 2 EF-Tu.GTP.thrU-tRNA + 2 EF-Tu.GTP.trpT-tRNA + 4 EF-Tu.GTP.tyr1-tRNA + 5 EF-Tu.GTP.val1-tRNA + 3 EF-Tu.GTP.val2-tRNA + 4 EF-Tu.GTP.val3-tRNA + 1165 mg2 + rib_ini_b2951_1 -> rib_70_elo1_b2951_1_cplx. tl_elo_b2951_1_rib1, no gene assigned.
- 232 H2O + rib_70_elo1_b2951_1_cplx -> 232 EF-G.GDP + 232 EF-Tu.GDP + 25 ala1_tRNA + 6 ala2_tRNA + 16 arg1_tRNA + argW_tRNA + argX_tRNA + 8 asn1_tRNA + 13 asp1_tRNA + 2 cysT_tRNA + fmet_tRNA + 7 gln1_tRNA + 4 gln2_tRNA + 17 glu1_tRNA + 7 gly1_tRNA + 3 glyT_tRNA + 4 glyU_tRNA + 464 H+ + 6 hisR_tRNA + 18 ile1_tRNA + 11 leu1_tRNA + 3 leu2_tRNA + 5 leuU_tRNA + leuW_tRNA + 2 leuZ_tRNA + 8 lys1_tRNA + 5 met1_tRNA + 1165 mg2 + 7 phe1_tRNA + 464 Phosphate + 4 pro1_tRNA + 4 pro2_tRNA + proL_tRNA + proM_tRNA + rib_70_elo2_b2951_1_cplx + ser1_tRNA + 4 ser2_tRNA + ser3_tRNA + 2 serT_tRNA + 6 serV_tRNA + 2 thr1_tRNA + thr2_tRNA + 5 thr3_tRNA + 2 thrU_tRNA + 2 trpT_tRNA + 4 tyr1_tRNA + 5 val1_tRNA + 3 val2_tRNA + 4 val3_tRNA. tl_elo_b2951_1_rib2, no gene assigned.
- 1398 EF-G.GTP + 150 EF-Tu.GTP.ala1-tRNA + 36 EF-Tu.GTP.ala2-tRNA + 96 EF-Tu.GTP.arg1-tRNA + 6 EF-Tu.GTP.argW-tRNA + 6 EF-Tu.GTP.argX-tRNA + 48 EF-Tu.GTP.asn1-tRNA + 78 EF-Tu.GTP.asp1-tRNA + 12 EF-Tu.GTP.cysT-tRNA + 42 EF-Tu.GTP.gln1-tRNA + 24 EF-Tu.GTP.gln2-tRNA + 102 EF-Tu.GTP.glu1-tRNA + 42 EF-Tu.GTP.gly1-tRNA + 18 EF-Tu.GTP.glyT-tRNA + 24 EF-Tu.GTP.glyU-tRNA + 36 EF-Tu.GTP.hisR-tRNA + 108 EF-Tu.GTP.ile1-tRNA + 66 EF-Tu.GTP.leu1-tRNA + 18 EF-Tu.GTP.leu2-tRNA + 30 EF-Tu.GTP.leuU-tRNA + 6 EF-Tu.GTP.leuW-tRNA + 12 EF-Tu.GTP.leuZ-tRNA + 54 EF-Tu.GTP.lys1-tRNA + 30 EF-Tu.GTP.met1-tRNA + 42 EF-Tu.GTP.phe1-tRNA + 24 EF-Tu.GTP.pro1-tRNA + 24 EF-Tu.GTP.pro2-tRNA + 6 EF-Tu.GTP.proL-tRNA + 6 EF-Tu.GTP.proM-tRNA + 6 EF-Tu.GTP.ser1-tRNA + 24 EF-Tu.GTP.ser2-tRNA + 6 EF-Tu.GTP.ser3-tRNA + 12 EF-Tu.GTP.serT-tRNA + 36 EF-Tu.GTP.serV-tRNA + 12 EF-Tu.GTP.thr1-tRNA + 6 EF-Tu.GTP.thr2-tRNA + 30 EF-Tu.GTP.thr3-tRNA + 12 EF-Tu.GTP.thrU-tRNA + 12 EF-Tu.GTP.trpT-tRNA + 24 EF-Tu.GTP.tyr1-tRNA + 30 EF-Tu.GTP.val1-tRNA + 18 EF-Tu.GTP.val2-tRNA + 24 EF-Tu.GTP.val3-tRNA + 6990 mg2 + rib_ini_b2951_6 -> rib_70_elo1_b2951_6_cplx. tl_elo_b2951_6_rib1, no gene assigned.
- 1392 H2O + rib_70_elo1_b2951_6_cplx -> 1392 EF-G.GDP + 1392 EF-Tu.GDP + 150 ala1_tRNA + 36 ala2_tRNA + 96 arg1_tRNA + 6 argW_tRNA + 6 argX_tRNA + 48 asn1_tRNA + 78 asp1_tRNA + 12 cysT_tRNA + 6 fmet_tRNA + 42 gln1_tRNA + 24 gln2_tRNA + 102 glu1_tRNA + 42 gly1_tRNA + 18 glyT_tRNA + 24 glyU_tRNA + 2784 H+ + 36 hisR_tRNA + 108 ile1_tRNA + 66 leu1_tRNA + 18 leu2_tRNA + 30 leuU_tRNA + 6 leuW_tRNA + 12 leuZ_tRNA + 48 lys1_tRNA + 30 met1_tRNA + 6990 mg2 + 42 phe1_tRNA + 2784 Phosphate + 24 pro1_tRNA + 24 pro2_tRNA + 6 proL_tRNA + 6 proM_tRNA + rib_70_elo2_b2951_6_cplx + 6 ser1_tRNA + 24 ser2_tRNA + 6 ser3_tRNA + 12 serT_tRNA + 36 serV_tRNA + 12 thr1_tRNA + 6 thr2_tRNA + 30 thr3_tRNA + 12 thrU_tRNA + 12 trpT_tRNA + 24 tyr1_tRNA + 30 val1_tRNA + 18 val2_tRNA + 24 val3_tRNA. tl_elo_b2951_6_rib2, no gene assigned.
- 2057 EF-G.GTP + 77 EF-Tu.GTP.ala1-tRNA + 55 EF-Tu.GTP.ala2-tRNA + 77 EF-Tu.GTP.arg1-tRNA + 44 EF-Tu.GTP.asn1-tRNA + 44 EF-Tu.GTP.asp1-tRNA + 11 EF-Tu.GTP.cysT-tRNA + 66 EF-Tu.GTP.gln1-tRNA + 33 EF-Tu.GTP.glu1-tRNA + 44 EF-Tu.GTP.gly1-tRNA + 11 EF-Tu.GTP.glyT-tRNA + 55 EF-Tu.GTP.glyU-tRNA + 11 EF-Tu.GTP.hisR-tRNA + 242 EF-Tu.GTP.ile1-tRNA + 286 EF-Tu.GTP.leu1-tRNA + 11 EF-Tu.GTP.leu2-tRNA + 33 EF-Tu.GTP.leuU-tRNA + 11 EF-Tu.GTP.leuW-tRNA + 55 EF-Tu.GTP.leuZ-tRNA + 44 EF-Tu.GTP.lys1-tRNA + 110 EF-Tu.GTP.met1-tRNA + 99 EF-Tu.GTP.phe1-tRNA + 66 EF-Tu.GTP.pro1-tRNA + 11 EF-Tu.GTP.proL-tRNA + 55 EF-Tu.GTP.proM-tRNA + 22 EF-Tu.GTP.ser3-tRNA + 22 EF-Tu.GTP.serT-tRNA + 55 EF-Tu.GTP.serV-tRNA + 44 EF-Tu.GTP.thr1-tRNA + 11 EF-Tu.GTP.thr2-tRNA + 33 EF-Tu.GTP.thr3-tRNA + 66 EF-Tu.GTP.trpT-tRNA + 55 EF-Tu.GTP.tyr1-tRNA + 121 EF-Tu.GTP.val1-tRNA + 44 EF-Tu.GTP.val2-tRNA + 33 EF-Tu.GTP.val3-tRNA + 10285 mg2 + rib_ini_b2952_11 -> rib_70_elo1_b2952_11_cplx. tl_elo_b2952_11_rib1, no gene assigned.
- 2046 H2O + rib_70_elo1_b2952_11_cplx -> 2046 EF-G.GDP + 2046 EF-Tu.GDP + 77 ala1_tRNA + 55 ala2_tRNA + 77 arg1_tRNA + 44 asn1_tRNA + 44 asp1_tRNA + 11 cysT_tRNA + 11 fmet_tRNA + 66 gln1_tRNA + 33 glu1_tRNA + 44 gly1_tRNA + 11 glyT_tRNA + 55 glyU_tRNA + 4092 H+ + 11 hisR_tRNA + 242 ile1_tRNA + 286 leu1_tRNA + 11 leu2_tRNA + 33 leuU_tRNA + 11 leuW_tRNA + 44 leuZ_tRNA + 44 lys1_tRNA + 110 met1_tRNA + 10285 mg2 + 99 phe1_tRNA + 4092 Phosphate + 66 pro1_tRNA + 11 proL_tRNA + 55 proM_tRNA + rib_70_elo2_b2952_11_cplx + 22 ser3_tRNA + 22 serT_tRNA + 55 serV_tRNA + 44 thr1_tRNA + 11 thr2_tRNA + 33 thr3_tRNA + 66 trpT_tRNA + 55 tyr1_tRNA + 121 val1_tRNA + 44 val2_tRNA + 33 val3_tRNA. tl_elo_b2952_11_rib2, no gene assigned.
- 187 EF-G.GTP + 7 EF-Tu.GTP.ala1-tRNA + 5 EF-Tu.GTP.ala2-tRNA + 7 EF-Tu.GTP.arg1-tRNA + 4 EF-Tu.GTP.asn1-tRNA + 4 EF-Tu.GTP.asp1-tRNA + EF-Tu.GTP.cysT-tRNA + 6 EF-Tu.GTP.gln1-tRNA + 3 EF-Tu.GTP.glu1-tRNA + 4 EF-Tu.GTP.gly1-tRNA + EF-Tu.GTP.glyT-tRNA + 5 EF-Tu.GTP.glyU-tRNA + EF-Tu.GTP.hisR-tRNA + 22 EF-Tu.GTP.ile1-tRNA + 26 EF-Tu.GTP.leu1-tRNA + EF-Tu.GTP.leu2-tRNA + 3 EF-Tu.GTP.leuU-tRNA + EF-Tu.GTP.leuW-tRNA + 5 EF-Tu.GTP.leuZ-tRNA + 4 EF-Tu.GTP.lys1-tRNA + 10 EF-Tu.GTP.met1-tRNA + 9 EF-Tu.GTP.phe1-tRNA + 6 EF-Tu.GTP.pro1-tRNA + EF-Tu.GTP.proL-tRNA + 5 EF-Tu.GTP.proM-tRNA + 2 EF-Tu.GTP.ser3-tRNA + 2 EF-Tu.GTP.serT-tRNA + 5 EF-Tu.GTP.serV-tRNA + 4 EF-Tu.GTP.thr1-tRNA + EF-Tu.GTP.thr2-tRNA + 3 EF-Tu.GTP.thr3-tRNA + 6 EF-Tu.GTP.trpT-tRNA + 5 EF-Tu.GTP.tyr1-tRNA + 11 EF-Tu.GTP.val1-tRNA + 4 EF-Tu.GTP.val2-tRNA + 3 EF-Tu.GTP.val3-tRNA + 935 mg2 + rib_ini_b2952_1 -> rib_70_elo1_b2952_1_cplx. tl_elo_b2952_1_rib1, no gene assigned.
- 186 H2O + rib_70_elo1_b2952_1_cplx -> 186 EF-G.GDP + 186 EF-Tu.GDP + 7 ala1_tRNA + 5 ala2_tRNA + 7 arg1_tRNA + 4 asn1_tRNA + 4 asp1_tRNA + cysT_tRNA + fmet_tRNA + 6 gln1_tRNA + 3 glu1_tRNA + 4 gly1_tRNA + glyT_tRNA + 5 glyU_tRNA + 372 H+ + hisR_tRNA + 22 ile1_tRNA + 26 leu1_tRNA + leu2_tRNA + 3 leuU_tRNA + leuW_tRNA + 4 leuZ_tRNA + 4 lys1_tRNA + 10 met1_tRNA + 935 mg2 + 9 phe1_tRNA + 372 Phosphate + 6 pro1_tRNA + proL_tRNA + 5 proM_tRNA + rib_70_elo2_b2952_1_cplx + 2 ser3_tRNA + 2 serT_tRNA + 5 serV_tRNA + 4 thr1_tRNA + thr2_tRNA + 3 thr3_tRNA + 6 trpT_tRNA + 5 tyr1_tRNA + 11 val1_tRNA + 4 val2_tRNA + 3 val3_tRNA. tl_elo_b2952_1_rib2, no gene assigned.
- 935 EF-G.GTP + 35 EF-Tu.GTP.ala1-tRNA + 25 EF-Tu.GTP.ala2-tRNA + 35 EF-Tu.GTP.arg1-tRNA + 20 EF-Tu.GTP.asn1-tRNA + 20 EF-Tu.GTP.asp1-tRNA + 5 EF-Tu.GTP.cysT-tRNA + 30 EF-Tu.GTP.gln1-tRNA + 15 EF-Tu.GTP.glu1-tRNA + 20 EF-Tu.GTP.gly1-tRNA + 5 EF-Tu.GTP.glyT-tRNA + 25 EF-Tu.GTP.glyU-tRNA + 5 EF-Tu.GTP.hisR-tRNA + 110 EF-Tu.GTP.ile1-tRNA + 130 EF-Tu.GTP.leu1-tRNA + 5 EF-Tu.GTP.leu2-tRNA + 15 EF-Tu.GTP.leuU-tRNA + 5 EF-Tu.GTP.leuW-tRNA + 25 EF-Tu.GTP.leuZ-tRNA + 20 EF-Tu.GTP.lys1-tRNA + 50 EF-Tu.GTP.met1-tRNA + 45 EF-Tu.GTP.phe1-tRNA + 30 EF-Tu.GTP.pro1-tRNA + 5 EF-Tu.GTP.proL-tRNA + 25 EF-Tu.GTP.proM-tRNA + 10 EF-Tu.GTP.ser3-tRNA + 10 EF-Tu.GTP.serT-tRNA + 25 EF-Tu.GTP.serV-tRNA + 20 EF-Tu.GTP.thr1-tRNA + 5 EF-Tu.GTP.thr2-tRNA + 15 EF-Tu.GTP.thr3-tRNA + 30 EF-Tu.GTP.trpT-tRNA + 25 EF-Tu.GTP.tyr1-tRNA + 55 EF-Tu.GTP.val1-tRNA + 20 EF-Tu.GTP.val2-tRNA + 15 EF-Tu.GTP.val3-tRNA + 4675 mg2 + rib_ini_b2952_5 -> rib_70_elo1_b2952_5_cplx. tl_elo_b2952_5_rib1, no gene assigned.
- 930 H2O + rib_70_elo1_b2952_5_cplx -> 930 EF-G.GDP + 930 EF-Tu.GDP + 35 ala1_tRNA + 25 ala2_tRNA + 35 arg1_tRNA + 20 asn1_tRNA + 20 asp1_tRNA + 5 cysT_tRNA + 5 fmet_tRNA + 30 gln1_tRNA + 15 glu1_tRNA + 20 gly1_tRNA + 5 glyT_tRNA + 25 glyU_tRNA + 1860 H+ + 5 hisR_tRNA + 110 ile1_tRNA + 130 leu1_tRNA + 5 leu2_tRNA + 15 leuU_tRNA + 5 leuW_tRNA + 20 leuZ_tRNA + 20 lys1_tRNA + 50 met1_tRNA + 4675 mg2 + 45 phe1_tRNA + 1860 Phosphate + 30 pro1_tRNA + 5 proL_tRNA + 25 proM_tRNA + rib_70_elo2_b2952_5_cplx + 10 ser3_tRNA + 10 serT_tRNA + 25 serV_tRNA + 20 thr1_tRNA + 5 thr2_tRNA + 15 thr3_tRNA + 30 trpT_tRNA + 25 tyr1_tRNA + 55 val1_tRNA + 20 val2_tRNA + 15 val3_tRNA. tl_elo_b2952_5_rib2, no gene assigned.
- 95 EF-G.GTP + 3 EF-Tu.GTP.ala1-tRNA + 5 EF-Tu.GTP.ala2-tRNA + 2 EF-Tu.GTP.arg1-tRNA + 2 EF-Tu.GTP.argX-tRNA + 5 EF-Tu.GTP.asn1-tRNA + 5 EF-Tu.GTP.asp1-tRNA + 3 EF-Tu.GTP.gln1-tRNA + 4 EF-Tu.GTP.gln2-tRNA + 4 EF-Tu.GTP.glu1-tRNA + 7 EF-Tu.GTP.gly1-tRNA + 3 EF-Tu.GTP.hisR-tRNA + 10 EF-Tu.GTP.ile1-tRNA + 2 EF-Tu.GTP.leu1-tRNA + 3 EF-Tu.GTP.leuU-tRNA + 3 EF-Tu.GTP.leuZ-tRNA + 8 EF-Tu.GTP.lys1-tRNA + 2 EF-Tu.GTP.phe1-tRNA + 5 EF-Tu.GTP.pro1-tRNA + EF-Tu.GTP.proM-tRNA + EF-Tu.GTP.ser2-tRNA + 3 EF-Tu.GTP.serV-tRNA + EF-Tu.GTP.thr1-tRNA + EF-Tu.GTP.thrU-tRNA + EF-Tu.GTP.tyr1-tRNA + 4 EF-Tu.GTP.val1-tRNA + 2 EF-Tu.GTP.val2-tRNA + 5 EF-Tu.GTP.val3-tRNA + 475 mg2 + rib_ini_b2953_1 -> rib_70_elo1_b2953_1_cplx. tl_elo_b2953_1_rib1, no gene assigned.
- 94 H2O + rib_70_elo1_b2953_1_cplx -> 94 EF-G.GDP + 94 EF-Tu.GDP + 3 ala1_tRNA + 5 ala2_tRNA + 2 arg1_tRNA + 2 argX_tRNA + 4 asn1_tRNA + 5 asp1_tRNA + fmet_tRNA + 3 gln1_tRNA + 4 gln2_tRNA + 4 glu1_tRNA + 7 gly1_tRNA + 188 H+ + 3 hisR_tRNA + 10 ile1_tRNA + 2 leu1_tRNA + 3 leuU_tRNA + 3 leuZ_tRNA + 8 lys1_tRNA + 475 mg2 + 2 phe1_tRNA + 188 Phosphate + 5 pro1_tRNA + proM_tRNA + rib_70_elo2_b2953_1_cplx + ser2_tRNA + 3 serV_tRNA + thr1_tRNA + thrU_tRNA + tyr1_tRNA + 4 val1_tRNA + 2 val2_tRNA + 5 val3_tRNA. tl_elo_b2953_1_rib2, no gene assigned.
- 190 EF-G.GTP + 6 EF-Tu.GTP.ala1-tRNA + 10 EF-Tu.GTP.ala2-tRNA + 4 EF-Tu.GTP.arg1-tRNA + 4 EF-Tu.GTP.argX-tRNA + 10 EF-Tu.GTP.asn1-tRNA + 10 EF-Tu.GTP.asp1-tRNA + 6 EF-Tu.GTP.gln1-tRNA + 8 EF-Tu.GTP.gln2-tRNA + 8 EF-Tu.GTP.glu1-tRNA + 14 EF-Tu.GTP.gly1-tRNA + 6 EF-Tu.GTP.hisR-tRNA + 20 EF-Tu.GTP.ile1-tRNA + 4 EF-Tu.GTP.leu1-tRNA + 6 EF-Tu.GTP.leuU-tRNA + 6 EF-Tu.GTP.leuZ-tRNA + 16 EF-Tu.GTP.lys1-tRNA + 4 EF-Tu.GTP.phe1-tRNA + 10 EF-Tu.GTP.pro1-tRNA + 2 EF-Tu.GTP.proM-tRNA + 2 EF-Tu.GTP.ser2-tRNA + 6 EF-Tu.GTP.serV-tRNA + 2 EF-Tu.GTP.thr1-tRNA + 2 EF-Tu.GTP.thrU-tRNA + 2 EF-Tu.GTP.tyr1-tRNA + 8 EF-Tu.GTP.val1-tRNA + 4 EF-Tu.GTP.val2-tRNA + 10 EF-Tu.GTP.val3-tRNA + 950 mg2 + rib_ini_b2953_2 -> rib_70_elo1_b2953_2_cplx. tl_elo_b2953_2_rib1, no gene assigned.
- 188 H2O + rib_70_elo1_b2953_2_cplx -> 188 EF-G.GDP + 188 EF-Tu.GDP + 6 ala1_tRNA + 10 ala2_tRNA + 4 arg1_tRNA + 4 argX_tRNA + 8 asn1_tRNA + 10 asp1_tRNA + 2 fmet_tRNA + 6 gln1_tRNA + 8 gln2_tRNA + 8 glu1_tRNA + 14 gly1_tRNA + 376 H+ + 6 hisR_tRNA + 20 ile1_tRNA + 4 leu1_tRNA + 6 leuU_tRNA + 6 leuZ_tRNA + 16 lys1_tRNA + 950 mg2 + 4 phe1_tRNA + 376 Phosphate + 10 pro1_tRNA + 2 proM_tRNA + rib_70_elo2_b2953_2_cplx + 2 ser2_tRNA + 6 serV_tRNA + 2 thr1_tRNA + 2 thrU_tRNA + 2 tyr1_tRNA + 8 val1_tRNA + 4 val2_tRNA + 10 val3_tRNA. tl_elo_b2953_2_rib2, no gene assigned.
- 475 EF-G.GTP + 15 EF-Tu.GTP.ala1-tRNA + 25 EF-Tu.GTP.ala2-tRNA + 10 EF-Tu.GTP.arg1-tRNA + 10 EF-Tu.GTP.argX-tRNA + 25 EF-Tu.GTP.asn1-tRNA + 25 EF-Tu.GTP.asp1-tRNA + 15 EF-Tu.GTP.gln1-tRNA + 20 EF-Tu.GTP.gln2-tRNA + 20 EF-Tu.GTP.glu1-tRNA + 35 EF-Tu.GTP.gly1-tRNA + 15 EF-Tu.GTP.hisR-tRNA + 50 EF-Tu.GTP.ile1-tRNA + 10 EF-Tu.GTP.leu1-tRNA + 15 EF-Tu.GTP.leuU-tRNA + 15 EF-Tu.GTP.leuZ-tRNA + 40 EF-Tu.GTP.lys1-tRNA + 10 EF-Tu.GTP.phe1-tRNA + 25 EF-Tu.GTP.pro1-tRNA + 5 EF-Tu.GTP.proM-tRNA + 5 EF-Tu.GTP.ser2-tRNA + 15 EF-Tu.GTP.serV-tRNA + 5 EF-Tu.GTP.thr1-tRNA + 5 EF-Tu.GTP.thrU-tRNA + 5 EF-Tu.GTP.tyr1-tRNA + 20 EF-Tu.GTP.val1-tRNA + 10 EF-Tu.GTP.val2-tRNA + 25 EF-Tu.GTP.val3-tRNA + 2375 mg2 + rib_ini_b2953_5 -> rib_70_elo1_b2953_5_cplx. tl_elo_b2953_5_rib1, no gene assigned.
- 470 H2O + rib_70_elo1_b2953_5_cplx -> 470 EF-G.GDP + 470 EF-Tu.GDP + 15 ala1_tRNA + 25 ala2_tRNA + 10 arg1_tRNA + 10 argX_tRNA + 20 asn1_tRNA + 25 asp1_tRNA + 5 fmet_tRNA + 15 gln1_tRNA + 20 gln2_tRNA + 20 glu1_tRNA + 35 gly1_tRNA + 940 H+ + 15 hisR_tRNA + 50 ile1_tRNA + 10 leu1_tRNA + 15 leuU_tRNA + 15 leuZ_tRNA + 40 lys1_tRNA + 2375 mg2 + 10 phe1_tRNA + 940 Phosphate + 25 pro1_tRNA + 5 proM_tRNA + rib_70_elo2_b2953_5_cplx + 5 ser2_tRNA + 15 serV_tRNA + 5 thr1_tRNA + 5 thrU_tRNA + 5 tyr1_tRNA + 20 val1_tRNA + 10 val2_tRNA + 25 val3_tRNA. tl_elo_b2953_5_rib2, no gene assigned.
- 2156 EF-G.GTP + 198 EF-Tu.GTP.ala1-tRNA + 55 EF-Tu.GTP.ala2-tRNA + 110 EF-Tu.GTP.arg1-tRNA + 44 EF-Tu.GTP.asn1-tRNA + 165 EF-Tu.GTP.asp1-tRNA + 22 EF-Tu.GTP.cysT-tRNA + 22 EF-Tu.GTP.gln1-tRNA + 55 EF-Tu.GTP.gln2-tRNA + 132 EF-Tu.GTP.glu1-tRNA + 198 EF-Tu.GTP.gly1-tRNA + 11 EF-Tu.GTP.glyU-tRNA + 55 EF-Tu.GTP.hisR-tRNA + 88 EF-Tu.GTP.ile1-tRNA + 165 EF-Tu.GTP.leu1-tRNA + 11 EF-Tu.GTP.leu2-tRNA + 55 EF-Tu.GTP.leuU-tRNA + 22 EF-Tu.GTP.leuZ-tRNA + 110 EF-Tu.GTP.lys1-tRNA + 11 EF-Tu.GTP.met1-tRNA + 66 EF-Tu.GTP.phe1-tRNA + 55 EF-Tu.GTP.pro1-tRNA + 11 EF-Tu.GTP.pro2-tRNA + 11 EF-Tu.GTP.proL-tRNA + 22 EF-Tu.GTP.proM-tRNA + 55 EF-Tu.GTP.ser1-tRNA + 11 EF-Tu.GTP.ser2-tRNA + 11 EF-Tu.GTP.ser3-tRNA + 33 EF-Tu.GTP.serV-tRNA + 77 EF-Tu.GTP.thr1-tRNA + 33 EF-Tu.GTP.thr2-tRNA + 22 EF-Tu.GTP.thrU-tRNA + 11 EF-Tu.GTP.trpT-tRNA + 44 EF-Tu.GTP.tyr1-tRNA + 121 EF-Tu.GTP.val1-tRNA + 22 EF-Tu.GTP.val2-tRNA + 22 EF-Tu.GTP.val3-tRNA + 10780 mg2 + rib_ini_b2954_11 -> rib_70_elo1_b2954_11_cplx. tl_elo_b2954_11_rib1, no gene assigned.
- 2145 H2O + rib_70_elo1_b2954_11_cplx -> 2145 EF-G.GDP + 2145 EF-Tu.GDP + 198 ala1_tRNA + 55 ala2_tRNA + 110 arg1_tRNA + 44 asn1_tRNA + 165 asp1_tRNA + 22 cysT_tRNA + 11 fmet_tRNA + 22 gln1_tRNA + 55 gln2_tRNA + 132 glu1_tRNA + 187 gly1_tRNA + 11 glyU_tRNA + 4290 H+ + 55 hisR_tRNA + 88 ile1_tRNA + 165 leu1_tRNA + 11 leu2_tRNA + 55 leuU_tRNA + 22 leuZ_tRNA + 110 lys1_tRNA + 11 met1_tRNA + 10780 mg2 + 66 phe1_tRNA + 4290 Phosphate + 55 pro1_tRNA + 11 pro2_tRNA + 11 proL_tRNA + 22 proM_tRNA + rib_70_elo2_b2954_11_cplx + 55 ser1_tRNA + 11 ser2_tRNA + 11 ser3_tRNA + 33 serV_tRNA + 77 thr1_tRNA + 33 thr2_tRNA + 22 thrU_tRNA + 11 trpT_tRNA + 44 tyr1_tRNA + 121 val1_tRNA + 22 val2_tRNA + 22 val3_tRNA. tl_elo_b2954_11_rib2, no gene assigned.
- 196 EF-G.GTP + 18 EF-Tu.GTP.ala1-tRNA + 5 EF-Tu.GTP.ala2-tRNA + 10 EF-Tu.GTP.arg1-tRNA + 4 EF-Tu.GTP.asn1-tRNA + 15 EF-Tu.GTP.asp1-tRNA + 2 EF-Tu.GTP.cysT-tRNA + 2 EF-Tu.GTP.gln1-tRNA + 5 EF-Tu.GTP.gln2-tRNA + 12 EF-Tu.GTP.glu1-tRNA + 18 EF-Tu.GTP.gly1-tRNA + EF-Tu.GTP.glyU-tRNA + 5 EF-Tu.GTP.hisR-tRNA + 8 EF-Tu.GTP.ile1-tRNA + 15 EF-Tu.GTP.leu1-tRNA + EF-Tu.GTP.leu2-tRNA + 5 EF-Tu.GTP.leuU-tRNA + 2 EF-Tu.GTP.leuZ-tRNA + 10 EF-Tu.GTP.lys1-tRNA + EF-Tu.GTP.met1-tRNA + 6 EF-Tu.GTP.phe1-tRNA + 5 EF-Tu.GTP.pro1-tRNA + EF-Tu.GTP.pro2-tRNA + EF-Tu.GTP.proL-tRNA + 2 EF-Tu.GTP.proM-tRNA + 5 EF-Tu.GTP.ser1-tRNA + EF-Tu.GTP.ser2-tRNA + EF-Tu.GTP.ser3-tRNA + 3 EF-Tu.GTP.serV-tRNA + 7 EF-Tu.GTP.thr1-tRNA + 3 EF-Tu.GTP.thr2-tRNA + 2 EF-Tu.GTP.thrU-tRNA + EF-Tu.GTP.trpT-tRNA + 4 EF-Tu.GTP.tyr1-tRNA + 11 EF-Tu.GTP.val1-tRNA + 2 EF-Tu.GTP.val2-tRNA + 2 EF-Tu.GTP.val3-tRNA + 980 mg2 + rib_ini_b2954_1 -> rib_70_elo1_b2954_1_cplx. tl_elo_b2954_1_rib1, no gene assigned.
- 195 H2O + rib_70_elo1_b2954_1_cplx -> 195 EF-G.GDP + 195 EF-Tu.GDP + 18 ala1_tRNA + 5 ala2_tRNA + 10 arg1_tRNA + 4 asn1_tRNA + 15 asp1_tRNA + 2 cysT_tRNA + fmet_tRNA + 2 gln1_tRNA + 5 gln2_tRNA + 12 glu1_tRNA + 17 gly1_tRNA + glyU_tRNA + 390 H+ + 5 hisR_tRNA + 8 ile1_tRNA + 15 leu1_tRNA + leu2_tRNA + 5 leuU_tRNA + 2 leuZ_tRNA + 10 lys1_tRNA + met1_tRNA + 980 mg2 + 6 phe1_tRNA + 390 Phosphate + 5 pro1_tRNA + pro2_tRNA + proL_tRNA + 2 proM_tRNA + rib_70_elo2_b2954_1_cplx + 5 ser1_tRNA + ser2_tRNA + ser3_tRNA + 3 serV_tRNA + 7 thr1_tRNA + 3 thr2_tRNA + 2 thrU_tRNA + trpT_tRNA + 4 tyr1_tRNA + 11 val1_tRNA + 2 val2_tRNA + 2 val3_tRNA. tl_elo_b2954_1_rib2, no gene assigned.
- 980 EF-G.GTP + 90 EF-Tu.GTP.ala1-tRNA + 25 EF-Tu.GTP.ala2-tRNA + 50 EF-Tu.GTP.arg1-tRNA + 20 EF-Tu.GTP.asn1-tRNA + 75 EF-Tu.GTP.asp1-tRNA + 10 EF-Tu.GTP.cysT-tRNA + 10 EF-Tu.GTP.gln1-tRNA + 25 EF-Tu.GTP.gln2-tRNA + 60 EF-Tu.GTP.glu1-tRNA + 90 EF-Tu.GTP.gly1-tRNA + 5 EF-Tu.GTP.glyU-tRNA + 25 EF-Tu.GTP.hisR-tRNA + 40 EF-Tu.GTP.ile1-tRNA + 75 EF-Tu.GTP.leu1-tRNA + 5 EF-Tu.GTP.leu2-tRNA + 25 EF-Tu.GTP.leuU-tRNA + 10 EF-Tu.GTP.leuZ-tRNA + 50 EF-Tu.GTP.lys1-tRNA + 5 EF-Tu.GTP.met1-tRNA + 30 EF-Tu.GTP.phe1-tRNA + 25 EF-Tu.GTP.pro1-tRNA + 5 EF-Tu.GTP.pro2-tRNA + 5 EF-Tu.GTP.proL-tRNA + 10 EF-Tu.GTP.proM-tRNA + 25 EF-Tu.GTP.ser1-tRNA + 5 EF-Tu.GTP.ser2-tRNA + 5 EF-Tu.GTP.ser3-tRNA + 15 EF-Tu.GTP.serV-tRNA + 35 EF-Tu.GTP.thr1-tRNA + 15 EF-Tu.GTP.thr2-tRNA + 10 EF-Tu.GTP.thrU-tRNA + 5 EF-Tu.GTP.trpT-tRNA + 20 EF-Tu.GTP.tyr1-tRNA + 55 EF-Tu.GTP.val1-tRNA + 10 EF-Tu.GTP.val2-tRNA + 10 EF-Tu.GTP.val3-tRNA + 4900 mg2 + rib_ini_b2954_5 -> rib_70_elo1_b2954_5_cplx. tl_elo_b2954_5_rib1, no gene assigned.
- 975 H2O + rib_70_elo1_b2954_5_cplx -> 975 EF-G.GDP + 975 EF-Tu.GDP + 90 ala1_tRNA + 25 ala2_tRNA + 50 arg1_tRNA + 20 asn1_tRNA + 75 asp1_tRNA + 10 cysT_tRNA + 5 fmet_tRNA + 10 gln1_tRNA + 25 gln2_tRNA + 60 glu1_tRNA + 85 gly1_tRNA + 5 glyU_tRNA + 1950 H+ + 25 hisR_tRNA + 40 ile1_tRNA + 75 leu1_tRNA + 5 leu2_tRNA + 25 leuU_tRNA + 10 leuZ_tRNA + 50 lys1_tRNA + 5 met1_tRNA + 4900 mg2 + 30 phe1_tRNA + 1950 Phosphate + 25 pro1_tRNA + 5 pro2_tRNA + 5 proL_tRNA + 10 proM_tRNA + rib_70_elo2_b2954_5_cplx + 25 ser1_tRNA + 5 ser2_tRNA + 5 ser3_tRNA + 15 serV_tRNA + 35 thr1_tRNA + 15 thr2_tRNA + 10 thrU_tRNA + 5 trpT_tRNA + 20 tyr1_tRNA + 55 val1_tRNA + 10 val2_tRNA + 10 val3_tRNA. tl_elo_b2954_5_rib2, no gene assigned.
- 4147 EF-G.GTP + 275 EF-Tu.GTP.ala1-tRNA + 66 EF-Tu.GTP.ala2-tRNA + 242 EF-Tu.GTP.arg1-tRNA + 11 EF-Tu.GTP.argW-tRNA + 132 EF-Tu.GTP.asn1-tRNA + 264 EF-Tu.GTP.asp1-tRNA + 77 EF-Tu.GTP.cysT-tRNA + 165 EF-Tu.GTP.gln1-tRNA + 66 EF-Tu.GTP.gln2-tRNA + 275 EF-Tu.GTP.glu1-tRNA + 242 EF-Tu.GTP.gly1-tRNA + 22 EF-Tu.GTP.glyT-tRNA + 77 EF-Tu.GTP.glyU-tRNA + 132 EF-Tu.GTP.hisR-tRNA + 176 EF-Tu.GTP.ile1-tRNA + 22 EF-Tu.GTP.ile2-tRNA + 253 EF-Tu.GTP.leu1-tRNA + 44 EF-Tu.GTP.leu2-tRNA + 121 EF-Tu.GTP.leuU-tRNA + 11 EF-Tu.GTP.leuW-tRNA + 77 EF-Tu.GTP.leuZ-tRNA + 143 EF-Tu.GTP.lys1-tRNA + 55 EF-Tu.GTP.met1-tRNA + 187 EF-Tu.GTP.phe1-tRNA + 187 EF-Tu.GTP.pro1-tRNA + 22 EF-Tu.GTP.pro2-tRNA + 22 EF-Tu.GTP.proL-tRNA + 22 EF-Tu.GTP.proM-tRNA + 33 EF-Tu.GTP.ser1-tRNA + 22 EF-Tu.GTP.ser2-tRNA + 22 EF-Tu.GTP.ser3-tRNA + 11 EF-Tu.GTP.serT-tRNA + 77 EF-Tu.GTP.serV-tRNA + 77 EF-Tu.GTP.thr1-tRNA + 22 EF-Tu.GTP.thr2-tRNA + 66 EF-Tu.GTP.thr3-tRNA + 22 EF-Tu.GTP.thrU-tRNA + 55 EF-Tu.GTP.trpT-tRNA + 176 EF-Tu.GTP.tyr1-tRNA + 132 EF-Tu.GTP.val1-tRNA + 22 EF-Tu.GTP.val2-tRNA + 22 EF-Tu.GTP.val3-tRNA + 20735 mg2 + rib_ini_b2955_11 -> rib_70_elo1_b2955_11_cplx. tl_elo_b2955_11_rib1, no gene assigned.
- 4136 H2O + rib_70_elo1_b2955_11_cplx -> 4136 EF-G.GDP + 4136 EF-Tu.GDP + 275 ala1_tRNA + 66 ala2_tRNA + 242 arg1_tRNA + 11 argW_tRNA + 132 asn1_tRNA + 264 asp1_tRNA + 77 cysT_tRNA + 11 fmet_tRNA + 165 gln1_tRNA + 66 gln2_tRNA + 264 glu1_tRNA + 242 gly1_tRNA + 22 glyT_tRNA + 77 glyU_tRNA + 8272 H+ + 132 hisR_tRNA + 176 ile1_tRNA + 22 ile2_tRNA + 253 leu1_tRNA + 44 leu2_tRNA + 121 leuU_tRNA + 11 leuW_tRNA + 77 leuZ_tRNA + 143 lys1_tRNA + 55 met1_tRNA + 20735 mg2 + 187 phe1_tRNA + 8272 Phosphate + 187 pro1_tRNA + 22 pro2_tRNA + 22 proL_tRNA + 22 proM_tRNA + rib_70_elo2_b2955_11_cplx + 33 ser1_tRNA + 22 ser2_tRNA + 22 ser3_tRNA + 11 serT_tRNA + 77 serV_tRNA + 77 thr1_tRNA + 22 thr2_tRNA + 66 thr3_tRNA + 22 thrU_tRNA + 55 trpT_tRNA + 176 tyr1_tRNA + 132 val1_tRNA + 22 val2_tRNA + 22 val3_tRNA. tl_elo_b2955_11_rib2, no gene assigned.
- 377 EF-G.GTP + 25 EF-Tu.GTP.ala1-tRNA + 6 EF-Tu.GTP.ala2-tRNA + 22 EF-Tu.GTP.arg1-tRNA + EF-Tu.GTP.argW-tRNA + 12 EF-Tu.GTP.asn1-tRNA + 24 EF-Tu.GTP.asp1-tRNA + 7 EF-Tu.GTP.cysT-tRNA + 15 EF-Tu.GTP.gln1-tRNA + 6 EF-Tu.GTP.gln2-tRNA + 25 EF-Tu.GTP.glu1-tRNA + 22 EF-Tu.GTP.gly1-tRNA + 2 EF-Tu.GTP.glyT-tRNA + 7 EF-Tu.GTP.glyU-tRNA + 12 EF-Tu.GTP.hisR-tRNA + 16 EF-Tu.GTP.ile1-tRNA + 2 EF-Tu.GTP.ile2-tRNA + 23 EF-Tu.GTP.leu1-tRNA + 4 EF-Tu.GTP.leu2-tRNA + 11 EF-Tu.GTP.leuU-tRNA + EF-Tu.GTP.leuW-tRNA + 7 EF-Tu.GTP.leuZ-tRNA + 13 EF-Tu.GTP.lys1-tRNA + 5 EF-Tu.GTP.met1-tRNA + 17 EF-Tu.GTP.phe1-tRNA + 17 EF-Tu.GTP.pro1-tRNA + 2 EF-Tu.GTP.pro2-tRNA + 2 EF-Tu.GTP.proL-tRNA + 2 EF-Tu.GTP.proM-tRNA + 3 EF-Tu.GTP.ser1-tRNA + 2 EF-Tu.GTP.ser2-tRNA + 2 EF-Tu.GTP.ser3-tRNA + EF-Tu.GTP.serT-tRNA + 7 EF-Tu.GTP.serV-tRNA + 7 EF-Tu.GTP.thr1-tRNA + 2 EF-Tu.GTP.thr2-tRNA + 6 EF-Tu.GTP.thr3-tRNA + 2 EF-Tu.GTP.thrU-tRNA + 5 EF-Tu.GTP.trpT-tRNA + 16 EF-Tu.GTP.tyr1-tRNA + 12 EF-Tu.GTP.val1-tRNA + 2 EF-Tu.GTP.val2-tRNA + 2 EF-Tu.GTP.val3-tRNA + 1885 mg2 + rib_ini_b2955_1 -> rib_70_elo1_b2955_1_cplx. tl_elo_b2955_1_rib1, no gene assigned.
- 376 H2O + rib_70_elo1_b2955_1_cplx -> 376 EF-G.GDP + 376 EF-Tu.GDP + 25 ala1_tRNA + 6 ala2_tRNA + 22 arg1_tRNA + argW_tRNA + 12 asn1_tRNA + 24 asp1_tRNA + 7 cysT_tRNA + fmet_tRNA + 15 gln1_tRNA + 6 gln2_tRNA + 24 glu1_tRNA + 22 gly1_tRNA + 2 glyT_tRNA + 7 glyU_tRNA + 752 H+ + 12 hisR_tRNA + 16 ile1_tRNA + 2 ile2_tRNA + 23 leu1_tRNA + 4 leu2_tRNA + 11 leuU_tRNA + leuW_tRNA + 7 leuZ_tRNA + 13 lys1_tRNA + 5 met1_tRNA + 1885 mg2 + 17 phe1_tRNA + 752 Phosphate + 17 pro1_tRNA + 2 pro2_tRNA + 2 proL_tRNA + 2 proM_tRNA + rib_70_elo2_b2955_1_cplx + 3 ser1_tRNA + 2 ser2_tRNA + 2 ser3_tRNA + serT_tRNA + 7 serV_tRNA + 7 thr1_tRNA + 2 thr2_tRNA + 6 thr3_tRNA + 2 thrU_tRNA + 5 trpT_tRNA + 16 tyr1_tRNA + 12 val1_tRNA + 2 val2_tRNA + 2 val3_tRNA. tl_elo_b2955_1_rib2, no gene assigned.
- 8294 EF-G.GTP + 550 EF-Tu.GTP.ala1-tRNA + 132 EF-Tu.GTP.ala2-tRNA + 484 EF-Tu.GTP.arg1-tRNA + 22 EF-Tu.GTP.argW-tRNA + 264 EF-Tu.GTP.asn1-tRNA + 528 EF-Tu.GTP.asp1-tRNA + 154 EF-Tu.GTP.cysT-tRNA + 330 EF-Tu.GTP.gln1-tRNA + 132 EF-Tu.GTP.gln2-tRNA + 550 EF-Tu.GTP.glu1-tRNA + 484 EF-Tu.GTP.gly1-tRNA + 44 EF-Tu.GTP.glyT-tRNA + 154 EF-Tu.GTP.glyU-tRNA + 264 EF-Tu.GTP.hisR-tRNA + 352 EF-Tu.GTP.ile1-tRNA + 44 EF-Tu.GTP.ile2-tRNA + 506 EF-Tu.GTP.leu1-tRNA + 88 EF-Tu.GTP.leu2-tRNA + 242 EF-Tu.GTP.leuU-tRNA + 22 EF-Tu.GTP.leuW-tRNA + 154 EF-Tu.GTP.leuZ-tRNA + 286 EF-Tu.GTP.lys1-tRNA + 110 EF-Tu.GTP.met1-tRNA + 374 EF-Tu.GTP.phe1-tRNA + 374 EF-Tu.GTP.pro1-tRNA + 44 EF-Tu.GTP.pro2-tRNA + 44 EF-Tu.GTP.proL-tRNA + 44 EF-Tu.GTP.proM-tRNA + 66 EF-Tu.GTP.ser1-tRNA + 44 EF-Tu.GTP.ser2-tRNA + 44 EF-Tu.GTP.ser3-tRNA + 22 EF-Tu.GTP.serT-tRNA + 154 EF-Tu.GTP.serV-tRNA + 154 EF-Tu.GTP.thr1-tRNA + 44 EF-Tu.GTP.thr2-tRNA + 132 EF-Tu.GTP.thr3-tRNA + 44 EF-Tu.GTP.thrU-tRNA + 110 EF-Tu.GTP.trpT-tRNA + 352 EF-Tu.GTP.tyr1-tRNA + 264 EF-Tu.GTP.val1-tRNA + 44 EF-Tu.GTP.val2-tRNA + 44 EF-Tu.GTP.val3-tRNA + 41470 mg2 + rib_ini_b2955_22 -> rib_70_elo1_b2955_22_cplx. tl_elo_b2955_22_rib1, no gene assigned.
- 8272 H2O + rib_70_elo1_b2955_22_cplx -> 8272 EF-G.GDP + 8272 EF-Tu.GDP + 550 ala1_tRNA + 132 ala2_tRNA + 484 arg1_tRNA + 22 argW_tRNA + 264 asn1_tRNA + 528 asp1_tRNA + 154 cysT_tRNA + 22 fmet_tRNA + 330 gln1_tRNA + 132 gln2_tRNA + 528 glu1_tRNA + 484 gly1_tRNA + 44 glyT_tRNA + 154 glyU_tRNA + 16544 H+ + 264 hisR_tRNA + 352 ile1_tRNA + 44 ile2_tRNA + 506 leu1_tRNA + 88 leu2_tRNA + 242 leuU_tRNA + 22 leuW_tRNA + 154 leuZ_tRNA + 286 lys1_tRNA + 110 met1_tRNA + 41470 mg2 + 374 phe1_tRNA + 16544 Phosphate + 374 pro1_tRNA + 44 pro2_tRNA + 44 proL_tRNA + 44 proM_tRNA + rib_70_elo2_b2955_22_cplx + 66 ser1_tRNA + 44 ser2_tRNA + 44 ser3_tRNA + 22 serT_tRNA + 154 serV_tRNA + 154 thr1_tRNA + 44 thr2_tRNA + 132 thr3_tRNA + 44 thrU_tRNA + 110 trpT_tRNA + 352 tyr1_tRNA + 264 val1_tRNA + 44 val2_tRNA + 44 val3_tRNA. tl_elo_b2955_22_rib2, no gene assigned.
- 3470 EF-G.GTP + 310 EF-Tu.GTP.ala1-tRNA + 70 EF-Tu.GTP.ala2-tRNA + 80 EF-Tu.GTP.arg1-tRNA + 230 EF-Tu.GTP.asn1-tRNA + 270 EF-Tu.GTP.asp1-tRNA + 20 EF-Tu.GTP.cysT-tRNA + 90 EF-Tu.GTP.gln1-tRNA + 40 EF-Tu.GTP.gln2-tRNA + 70 EF-Tu.GTP.glu1-tRNA + 290 EF-Tu.GTP.gly1-tRNA + 10 EF-Tu.GTP.glyU-tRNA + 30 EF-Tu.GTP.hisR-tRNA + 130 EF-Tu.GTP.ile1-tRNA + 180 EF-Tu.GTP.leu1-tRNA + 10 EF-Tu.GTP.leu2-tRNA + 40 EF-Tu.GTP.leuU-tRNA + 10 EF-Tu.GTP.leuW-tRNA + 20 EF-Tu.GTP.leuZ-tRNA + 240 EF-Tu.GTP.lys1-tRNA + 70 EF-Tu.GTP.met1-tRNA + 110 EF-Tu.GTP.phe1-tRNA + 90 EF-Tu.GTP.pro1-tRNA + 10 EF-Tu.GTP.pro2-tRNA + 10 EF-Tu.GTP.proL-tRNA + 20 EF-Tu.GTP.proM-tRNA + 60 EF-Tu.GTP.ser1-tRNA + 70 EF-Tu.GTP.ser2-tRNA + 40 EF-Tu.GTP.serV-tRNA + 210 EF-Tu.GTP.thr1-tRNA + 30 EF-Tu.GTP.thr2-tRNA + 90 EF-Tu.GTP.thr3-tRNA + 20 EF-Tu.GTP.thrU-tRNA + 10 EF-Tu.GTP.trpT-tRNA + 120 EF-Tu.GTP.tyr1-tRNA + 210 EF-Tu.GTP.val1-tRNA + 80 EF-Tu.GTP.val2-tRNA + 80 EF-Tu.GTP.val3-tRNA + 17350 mg2 + rib_ini_b2957_10 -> rib_70_elo1_b2957_10_cplx. tl_elo_b2957_10_rib1, no gene assigned.
- 3460 H2O + rib_70_elo1_b2957_10_cplx -> 3460 EF-G.GDP + 3460 EF-Tu.GDP + 310 ala1_tRNA + 70 ala2_tRNA + 80 arg1_tRNA + 230 asn1_tRNA + 270 asp1_tRNA + 20 cysT_tRNA + 10 fmet_tRNA + 90 gln1_tRNA + 40 gln2_tRNA + 70 glu1_tRNA + 290 gly1_tRNA + 10 glyU_tRNA + 6920 H+ + 30 hisR_tRNA + 130 ile1_tRNA + 180 leu1_tRNA + 10 leu2_tRNA + 40 leuU_tRNA + 10 leuW_tRNA + 20 leuZ_tRNA + 240 lys1_tRNA + 70 met1_tRNA + 17350 mg2 + 110 phe1_tRNA + 6920 Phosphate + 90 pro1_tRNA + 10 pro2_tRNA + 10 proL_tRNA + 20 proM_tRNA + rib_70_elo2_b2957_10_cplx + 60 ser1_tRNA + 70 ser2_tRNA + 40 serV_tRNA + 210 thr1_tRNA + 30 thr2_tRNA + 90 thr3_tRNA + 20 thrU_tRNA + 10 trpT_tRNA + 110 tyr1_tRNA + 210 val1_tRNA + 80 val2_tRNA + 80 val3_tRNA. tl_elo_b2957_10_rib2, no gene assigned.
- 347 EF-G.GTP + 31 EF-Tu.GTP.ala1-tRNA + 7 EF-Tu.GTP.ala2-tRNA + 8 EF-Tu.GTP.arg1-tRNA + 23 EF-Tu.GTP.asn1-tRNA + 27 EF-Tu.GTP.asp1-tRNA + 2 EF-Tu.GTP.cysT-tRNA + 9 EF-Tu.GTP.gln1-tRNA + 4 EF-Tu.GTP.gln2-tRNA + 7 EF-Tu.GTP.glu1-tRNA + 29 EF-Tu.GTP.gly1-tRNA + EF-Tu.GTP.glyU-tRNA + 3 EF-Tu.GTP.hisR-tRNA + 13 EF-Tu.GTP.ile1-tRNA + 18 EF-Tu.GTP.leu1-tRNA + EF-Tu.GTP.leu2-tRNA + 4 EF-Tu.GTP.leuU-tRNA + EF-Tu.GTP.leuW-tRNA + 2 EF-Tu.GTP.leuZ-tRNA + 24 EF-Tu.GTP.lys1-tRNA + 7 EF-Tu.GTP.met1-tRNA + 11 EF-Tu.GTP.phe1-tRNA + 9 EF-Tu.GTP.pro1-tRNA + EF-Tu.GTP.pro2-tRNA + EF-Tu.GTP.proL-tRNA + 2 EF-Tu.GTP.proM-tRNA + 6 EF-Tu.GTP.ser1-tRNA + 7 EF-Tu.GTP.ser2-tRNA + 4 EF-Tu.GTP.serV-tRNA + 21 EF-Tu.GTP.thr1-tRNA + 3 EF-Tu.GTP.thr2-tRNA + 9 EF-Tu.GTP.thr3-tRNA + 2 EF-Tu.GTP.thrU-tRNA + EF-Tu.GTP.trpT-tRNA + 12 EF-Tu.GTP.tyr1-tRNA + 21 EF-Tu.GTP.val1-tRNA + 8 EF-Tu.GTP.val2-tRNA + 8 EF-Tu.GTP.val3-tRNA + 1735 mg2 + rib_ini_b2957_1 -> rib_70_elo1_b2957_1_cplx. tl_elo_b2957_1_rib1, no gene assigned.
- 346 H2O + rib_70_elo1_b2957_1_cplx -> 346 EF-G.GDP + 346 EF-Tu.GDP + 31 ala1_tRNA + 7 ala2_tRNA + 8 arg1_tRNA + 23 asn1_tRNA + 27 asp1_tRNA + 2 cysT_tRNA + fmet_tRNA + 9 gln1_tRNA + 4 gln2_tRNA + 7 glu1_tRNA + 29 gly1_tRNA + glyU_tRNA + 692 H+ + 3 hisR_tRNA + 13 ile1_tRNA + 18 leu1_tRNA + leu2_tRNA + 4 leuU_tRNA + leuW_tRNA + 2 leuZ_tRNA + 24 lys1_tRNA + 7 met1_tRNA + 1735 mg2 + 11 phe1_tRNA + 692 Phosphate + 9 pro1_tRNA + pro2_tRNA + proL_tRNA + 2 proM_tRNA + rib_70_elo2_b2957_1_cplx + 6 ser1_tRNA + 7 ser2_tRNA + 4 serV_tRNA + 21 thr1_tRNA + 3 thr2_tRNA + 9 thr3_tRNA + 2 thrU_tRNA + trpT_tRNA + 11 tyr1_tRNA + 21 val1_tRNA + 8 val2_tRNA + 8 val3_tRNA. tl_elo_b2957_1_rib2, no gene assigned.